One subsystem of Ochrobactrum_SEED_model (davidarturolr/BCOM4102), a genome-scale metabolic model of an organism or community that the file does not name: 13 reactions and 12 genes.
The model file names no subsystems; reactions are grouped by the subsystem or pathway that their identifiers have in BiGG, VMH, KEGG or MetaCyc, so a group may be only a fragment of its pathway.

1. Propanoyl-CoA:carbon-dioxide ligase (ADP-forming), EC 6.4.1.3
   ATP + Propionyl-CoA + H2CO3 -> ADP + Phosphate + H+ + D-methylmalonyl-CoA  (cytosol_0)
   Genes: fig|6666666.757262.peg.1606 or fig|6666666.757262.peg.1605

2. Methylmalonyl CoA epimerase, EC 5.1.99.1
   L-methylmalonyl-CoA <-> D-methylmalonyl-CoA  (cytosol_0)
   Genes: fig|6666666.757262.peg.1233

3. S 3 Hydroxy 3 methylglutaryl CoA hydro lyase trans 3 methylglutaconyl CoA forming, EC 4.2.1.18
   HMG-CoA <-> H2O + 3-Methylglutaconyl-CoA  (cytosol_0)
   Genes: fig|6666666.757262.peg.365 or fig|6666666.757262.peg.365

4. 3-Methylcrotonoyl-CoA:carbon-dioxide ligase (ADP-forming), EC 6.4.1.4
   ATP + H2CO3 + Dimethylacryloyl-CoA <-> ADP + Phosphate + H+ + 3-Methylglutaconyl-CoA  (cytosol_0)
   Genes: fig|6666666.757262.peg.363 or (fig|6666666.757262.peg.362 and unknown gene)

5. L-Isoleucine:2-oxoglutarate aminotransferase, EC 2.6.1.42
   2-Oxoglutarate + L-Isoleucine <-> L-Glutamate + 3MOP  (cytosol_0)
   Genes: fig|6666666.757262.peg.1932

6. L-Valine:2-oxoglutarate aminotransferase, EC 2.6.1.42, 2.6.1.6
   2-Oxoglutarate + L-Valine <-> L-Glutamate + 3-Methyl-2-oxobutanoate  (cytosol_0)
   Genes: fig|6666666.757262.peg.1932

7. L-Leucine:2-oxoglutarate aminotransferase, EC 2.6.1.42, 2.6.1.6, 2.6.1.67
   2-Oxoglutarate + L-Leucine <-> L-Glutamate + 4MOP  (cytosol_0)
   Genes: fig|6666666.757262.peg.1932

8. (S)-3-Hydroxyisobutyryl-CoA hydro-lyase, EC 4.2.1.17
   H2O + Methacrylyl-CoA <-> (S)-3-Hydroxyisobutyryl-CoA  (cytosol_0)
   Genes: fig|6666666.757262.peg.760

9. (S)-3-Hydroxyisobutyryl-CoA hydrolase, EC 3.1.2.4
   H2O + (S)-3-Hydroxyisobutyryl-CoA -> CoA + H+ + 3-Hydroxyisobutyrate  (cytosol_0)
   Genes: fig|6666666.757262.peg.1091 or fig|6666666.757262.peg.1091

10. (2S,3S)-3-Hydroxy-2-methylbutanoyl-CoA hydro-liase, EC 4.2.1.17
   2-methyl-3-hydroxy-butyryl-CoA <-> H2O + Tiglyl-CoA  (cytosol_0)
   Genes: fig|6666666.757262.peg.760

11. 3-Methylbutanoyl-CoA:(acceptor) 2,3-oxidoreductase, EC 1.3.8.4, 1.3.99.10, 1.3.99.3
   FADH2 + Dimethylacryloyl-CoA -> FAD + H+ + Isovaleryl-CoA  (cytosol_0)
   Genes: fig|6666666.757262.peg.361

12. L-Alanine:3-oxopropanoate aminotransferase, EC 2.6.1.18
   L-Alanine + 3-Oxo-2-methylpropanoate <-> Pyruvate + L-3-Amino-isobutyrate  (cytosol_0)
   Genes: fig|6666666.757262.peg.2072

13. Methylmalonyl CoA CoA carbonylmutase, EC 5.4.99.2
   L-methylmalonyl-CoA <-> Succinyl-CoA  (cytosol_0)
   Genes: fig|6666666.757262.peg.1607

Subsystem: Valine, leucine and isoleucine degradation